peptidoglycan maturation (meso-diaminopimelate containing) in Hyphomicrobium nitrativorans
Subsystem of Hyphomicrobium-nitrativorans (paromita98/RECONSTRUCTION-OF-GENOME-SCALE-METABOLIC-MODEL), a genome-scale metabolic model of Hyphomicrobium nitrativorans. It holds 10 reactions and 1 gene.

reaction | equation | compartment | EC | gene rule | PMID
rxn08892_c0: murein D,D-carboxypeptidase (murein5p5p) (periplasm) | H2O + two linked disacharide pentapeptide murein units (uncrosslinked, middle of chain) <=> D-Alanine + two linked disacharide pentapeptide and tetrapeptide murein units (uncrosslinked, middle of chain) | cytosol | 3.4.16.4 | NC_022997_1_1092175_1089911 | -
rxn08890_c0: murein D,D-carboxypeptidase (murein5px4p) (periplasm) | D-Alanine + two disacharide linked murein units, tetrapeptide corsslinked tetrapeptide (A2pm->D-ala) (middle of chain) => H2O + two disacharide linked murein units, pentapeptide crosslinked tetrapeptide (A2pm->D-ala) (middle of chain) | cytosol | 3.4.16.4 | NC_022997_1_1092175_1089911 | -
rxn08926_c0: murein L,D-carboxypeptidase (murein5px4p) (periplasm) | H2O + two disacharide linked murein units, pentapeptide crosslinked tetrapeptide (A2pm->D-ala) (middle of chain) <=> Ala-Ala + two disacharide linked murein units, tripeptide crosslinked tetrapeptide (A2pm->D-ala) (middle of chain) | cytosol | 3.4.17.13 | - | -
rxn08928_c0: murein L,D-carboxypeptidase (murein5p5p) (periplasm) | H2O + two linked disacharide pentapeptide murein units (uncrosslinked, middle of chain) <=> Ala-Ala + two linked disacharide pentapeptide and tripeptide murein units (uncrosslinked, middle of chain) | cytosol | 3.4.17.13 | - | -
rxn08894_c0: murein D,D-carboxypeptidase (murein5p3p) (periplasm) | H2O + two linked disacharide pentapeptide and tripeptide murein units (uncrosslinked, middle of chain) <=> D-Alanine + two linked disacharide tetrapeptide and tripeptide murein units (uncrosslinked, middle of chain) | cytosol | 3.4.16.4 | NC_022997_1_1092175_1089911 | -
rxn08891_c0: murein D,D-carboxypeptidase (murein5px4px4p) (periplasm) | D-Alanine + three disacharide linked murein units (tetrapeptide crosslinked tetrapeptide (A2pm->D-ala) & tetrapeptide corsslinked tetrapeptide (A2pm->D-ala)) (middle of chain) => H2O + three disacharide linked murein units (pentapeptide crosslinked tetrapeptide (A2pm->D-ala) tetrapeptide corsslinked tetrapeptide (A2pm->D-ala)) (middle of chain) | cytosol | 3.4.16.4 | NC_022997_1_1092175_1089911 | -
rxn08893_c0: murein D,D-carboxypeptidase (murein5p4p) (periplasm) | H2O + two linked disacharide pentapeptide and tetrapeptide murein units (uncrosslinked, middle of chain) <=> D-Alanine + two linked disacharide tetrapeptide murein units (uncrosslinked, middle of chain) | cytosol | 3.4.16.4 | NC_022997_1_1092175_1089911 | -
rxn08927_c0: murein L,D-carboxypeptidase (murein4p4p) (periplasm) | H2O + two linked disacharide tetrapeptide murein units (uncrosslinked, middle of chain) <=> D-Alanine + two linked disacharide tetrapeptide and tripeptide murein units (uncrosslinked, middle of chain) | cytosol | 3.4.17.13 | - | -
rxn08929_c0: murein L,D-carboxypeptidase (murein4p3p) (periplasm) | H2O + two linked disacharide tetrapeptide and tripeptide murein units (uncrosslinked, middle of chain) <=> D-Alanine + two linked disacharide tripeptide murein units (uncrosslinked, middle of chain) | cytosol | 3.4.17.13 | - | -
rxn08930_c0: murein L,D-carboxypeptidase (murein5px3p) (periplasm) | H2O + two disacharide linked murein units, pentapeptide corsslinked tripeptide (A2pm->A2pm) (middle of chain) => Ala-Ala + two disacharide linked murein units, tripeptide crosslinked tripeptide (A2pm->A2pm) (middle of chain) | cytosol | 3.4.17.13 | - | -